AGORA2 Mycobacterium abscessus M93, a genome-scale metabolic model of Mycobacterium abscessus M93: subsystems with one or two reactions
Reactions are grouped by the subsystem they have in other AGORA2 strains.

1. Salicylate hydroxylase (EC 1.14.13.1)
   1-Hydroxy-2-naphthoate + 2 H+ + NADH + O2 -> 1,2-Naphthalenediol + CO2 + H2O + NAD+  (cytoplasm)
   Genes: OUW_RS08570 or OUW_RS00355 or OUW_RS16260
2. salicylate,NADH:oxygen oxidoreductase (1-hydroxylating, decarboxylating), EC 1.14.13.1
   H+ + NADH + O2 + Salicylic acid, o-Hydroxybenzoic acid -> Catechol + CO2 + H2O + NAD+  (cytoplasm)
   Genes: OUW_RS08570 or OUW_RS00355 or OUW_RS16260
Subsystem: Polycyclic aromatic hydrocarbon degradation

1. 3-Hydroxypropionyl-CoA hydro-lyase
   3-hydroxypropanoyl-CoA(4-) <-> H2O + acryloyl-CoA(4-)  (cytoplasm)
   Genes: OUW_RS19100 or OUW_RS23130 or OUW_RS01365 or OUW_RS15250 or OUW_RS21485 or OUW_RS09830 or OUW_RS16525 or OUW_RS05365 or OUW_RS16365 or OUW_RS09840 or OUW_RS22090 or OUW_RS16010 or OUW_RS22180 or OUW_RS10555 or OUW_RS19110 or OUW_RS10180 or OUW_RS10445 or OUW_RS10170 or OUW_RS13600 or OUW_RS08635
Subsystem: Carbon fixation pathways in prokaryotes

1. 4-Nitrophenyl phosphate phosphohydrolase, EC 3.1.3.1, 3.1.3.2, 3.1.3.41
   4-nitrophenyl phosphate(2-) + H2O -> H+ + phosphate + 4-Hydroxynitrobenzene, p-Nitrophenol  (cytoplasm)
   Genes: OUW_RS00130
2. Acylamide aminohydrolase, EC 3.5.1.4
   Benzamide + H2O -> benzoate + Ammonium  (cytoplasm)
   Genes: OUW_RS23095 or OUW_RS13230
Subsystem: Aminobenzoate degradation

1. L-arabinitol:NADP oxidoreductase, EC 1.1.1.21
   L-arabinitol + NADP+ <-> L-arabinose + H+ + NADPH  (cytoplasm)
   Genes: OUW_RS12540 or OUW_RS05195
2. L-ribulose-5-phosphate 3-epimerase
   L-Ribulose 5-phosphate <-> L-Xylulose 5-phosphate  (cytoplasm)
   Genes: 1149134.5.2212_38.peg
Subsystem: Pentose and glucuronate interconversions

1. Cytochrome Cbb3 oxidase (Ubiquinol), EC 1.10.3.10
   4 H+ [cytoplasm] + 0.5 O2 [cytoplasm] + Ubiquinol-8 [cytoplasm] -> H2O [cytoplasm] + 4 H+ [extracellular] + Ubiquinone-8 [cytoplasm]
   Genes: 1149134.5.1529_6.peg or 1149134.5.2033_6.peg or 1149134.5.2172_7.peg or 1149134.5.2694_6.peg or 1149134.5.4349_5.peg or 1149134.5.4350_8.peg or 1149134.5.820_7.peg
2. Inorganic Diphosphatase, EC 3.6.1.1
   H2O + Diphosphate -> H+ + 2 phosphate  (cytoplasm)
   Genes: OUW_RS09450
Subsystem: Oxidative phosphorylation

1. NG,NG-Dimethyl-L-arginine dimethylamidohydrolase, EC 3.5.3.18
   NG,NG-Dimethyl-L-arginine + H2O <-> L-citrulline + Dimethylamine  (cytoplasm)
   Genes: OUW_RS19015
2. Peptide-methionine thioredoxin-disulfide S-oxidoreductase
   H2O + Peptide-L-methionine + Oxidized thioredoxin <-> Peptide-L-methionine (R)-S-oxide + Reduced thioredoxin  (cytoplasm)
   Genes: OUW_RS10950 or OUW_RS14535
Subsystem: Others

1. Glucose-1-Phosphate Thymidylyltransferase, EC 2.7.7.24
   dTTP + D-Glucose 1-phosphate + H+ -> dTDP-glucose(2-) + Diphosphate  (cytoplasm)
   Genes: OUW_RS01110
2. DTDPglucose 4, 6-Dehydratase, EC 4.2.1.46
   dTDP-glucose(2-) -> dTDP-4-dehydro-6-deoxy-alpha-D-glucose(2-) + H2O  (cytoplasm)
   Genes: OUW_RS18725
Subsystem: Nucleotide sugar metabolism

1. glutamyl-tRNA reductase, EC 1.2.1.70
   L-Glutamyl-tRNA(Glu) + H+ + NADPH -> L-Glutamate 1-semialdehyde + NADP+ + tRNA (Glu)  (cytoplasm)
   Genes: OUW_RS19790
2. Glutamyl-tRNA synthetase, EC 6.1.1.17
   ATP + L-glutamate + tRNA (Glu) -> AMP + L-Glutamyl-tRNA(Glu) + Diphosphate  (cytoplasm)
   Genes: OUW_RS16105
Subsystem: tRNA Charging

1. GTP Cyclohydrolase I, EC 3.5.4.16
   GTP + H2O -> 7,8-dihydroneopterin 3-triphosphate(4-) + Formate + H+  (cytoplasm)
   Genes: 1149134.5.2983_1.peg
2. Tetrahydrobiopterin-4A-Carbinolamine Dehydratase
   4a-hydroxytetrahydrobiopterin -> 6,7-dihydrobiopterin + H2O  (cytoplasm)
   Genes: OUW_RS06270
Subsystem: Tetrahydrobiopterin metabolism

1. L-gulono-1,4-lactone oxidase (EC 1.1.3.8)
   L-ascorbate + H+ <-> L-xylo-Hexulonolactone  (cytoplasm)
   Genes: OUW_RS07285
2. L-gulono-1,4-lactone oxidase (EC 1.1.3.8)
   L-gulono-1,4-lactone + O2 -> Hydrogen peroxide + L-xylo-Hexulonolactone  (cytoplasm)
   Genes: OUW_RS07285
Subsystem: Ascorbate and aldarate metabolism

1. Carboxylic Acid Dissociation, EC 4.2.1.1
   CO2 + H2O <-> H+ + Bicarbonate  (cytoplasm)
   Genes: OUW_RS14390 or OUW_RS01175 or OUW_RS15665 or OUW_RS03055 or OUW_RS15120
Subsystem: Miscellaneous

1. Cystathionine Gamma-Lyase, EC 4.4.1.1
   H2O + selenomethionine <-> 2-Oxobutanoate + Methaneselenol + Ammonium  (cytoplasm)
   Genes: 1149134.5.1635.peg or 1149134.5.3587.peg
Subsystem: Selenoamino acid metabolism

1. isochorismatase, EC 3.3.2.1
   H2O + Isochorismate -> 2,3-Dihydro-2,3-dihydroxybenzoate + Pyruvate  (cytoplasm)
   Genes: OUW_RS16915
Subsystem: Biosynthesis of siderophore group nonribosomal peptides

1. Isopentenyl-Diphosphate D-Isomerase, EC 5.3.3.2
   Isopentenyl diphosphate <-> Dimethylallyl diphosphate  (cytoplasm)
   Genes: OUW_RS15820
Subsystem: Squalene and cholesterol synthesis

1. 3-oxoadipate enol-lactone hydrolase, EC 3.1.1.24
   5-Oxo-4,5-dihydrofuran-2-acetate + H2O -> 3-Oxoadipate + H+  (cytoplasm)
   Genes: OUW_RS08795 or OUW_RS19215
2. 2-Carboxy-2,5-dihydro-5-oxofuran-2-acetate lyase (decyclizing), EC 5.5.1.2
   2-Carboxy-2,5-dihydro-5-oxofuran-2-acetate <-> 3-Carboxy-cis,cis-muconate + H+  (cytoplasm)
   Genes: OUW_RS08515
Subsystem: Benzoate degradation